PWY-8448 in Phenylobacterium zucineum
Subsystem of Phenylobacterium-zucineum (paromita98/RECONSTRUCTION-OF-GENOME-SCALE-METABOLIC-MODEL), a genome-scale metabolic model of Phenylobacterium zucineum. It holds 8 reactions.

1. D-Alanine:2-oxoglutarate aminotransferase, EC 2.6.1.21, 2.6.1.10
   2-Oxoglutarate + D-Alanine <-> Pyruvate + D-Glutamate  (cytosol)
   KEGG R01148; MetaNetX MNXR95696

2. D-Phenylalanine:2-oxoglutarate aminotransferase, EC 2.6.1.21, 2.6.1.10
   2-Oxoglutarate + D-Phenylalanine <-> D-Glutamate + Phenylpyruvate  (cytosol)
   MetaNetX MNXR107066

3. D-Aspartate:2-oxoglutarate aminotransferase, EC 2.6.1.21, 2.6.1.10
   D-Aspartate + 4-Hydroxy-2-oxoglutarate <-> Oxaloacetate + 4-Hydroxy-L-glutamate  (cytosol)

4. D-Ornithine:2-oxoglutarate aminotransferase, EC 2.6.1.21, 2.6.1.10
   D-Ornithine + 2-Oxo acid <-> H+ + 2-Oxo-5-aminovalerate + D-Amino acid  (cytosol)
   KEGG R02459; MetaNetX MNXR107521

5. D-Arginine:2-oxoglutarate aminotransferase, EC 2.6.1.21, 2.6.1.10
   D-Arginine + 2-Oxo acid <-> H+ + 2-Oxo-5-guanidinopentanoate + D-Amino acid  (cytosol)
   KEGG R02924; MetaNetX MNXR107829

6. D-Lysine:2-oxocarboxylate aminotransferase, EC 2.6.1.21, 2.6.1.10
   D-Lysine + 2-Oxo acid <-> H+ + D-Amino acid + 2-Oxo-6-aminocaproate  (cytosol)
   KEGG R02851; MetaNetX MNXR107776

7. D-Lysine:2-oxoglutarate aminotransferase, EC 2.6.1.21, 2.6.1.10
   2-Oxoglutarate + D-Lysine <-> L-Glutamate + 2-Oxo-6-aminocaproate  (cytosol)

8. D-Alanine:2-oxoglutarate aminotransferase, EC 2.6.1.21, 2.6.1.10
   D-Alanine + Crosslinked peptideglycan <-> Murein  (cytosol)